C4 photosynthetic carbon assimilation cycle, PEPCK type in an organism or community that the file does not name
Subsystem of BPE_RA9 (Devlin-Moyer/macaw), a genome-scale metabolic model of an organism or community that the file does not name. It holds 5 reactions and 7 genes.

reaction | equation | compartment | EC | gene rule | PMID
MALIC-NADP-RXN: malate dehydrogenase (oxaloacetate-decarboxylating) (NADP+) | (S)-malate + NADP+ → CO2 + NADPH + pyruvate | system | 1.1.1.40 | BP1064 or BP1120 or BP3456 | -
ALANINE-AMINOTRANSFERASE-RXN: alanine:2-oxoglutarate aminotransferase;alanine aminotransferase;L-alanine:2-oxoglutarate aminotransferase;alanine transaminase;glutamatemdashpyruvate aminotransferase | 2-oxoglutarate + L-alanine ⇌ L-glutamate + pyruvate | system | 2.6.1.2 | BP2785 | -
ASPAMINOTRANS-RXN: aspartate transaminase;aspartate aminotransferase | 2-oxoglutarate + L-aspartate ⇌ L-glutamate + oxaloacetate | system | 2.6.1.1 | BP1185 | -
RXN0-5224: carbonate dehydratase;beta-carbonic anhydrase | hydrogencarbonate + H+ ⇌ CO2 + H2O | system | 4.2.1.1 | BP3425 | 2433278
PEPCARBOX-RXN: phosphoenolpyruvate carboxylase | hydrogencarbonate + phosphoenolpyruvate → oxaloacetate + phosphate | system | 4.1.1.31 | BP0215 | -